# Biosynthesis of cofactors - Mycolicibacterium neoaurum VKM Ac-1815D (part 2 of 2)
KEGG pathway mne01240
Organism: Mycolicibacterium neoaurum VKM Ac-1815D (Prokaryotes > Bacteria > Actinomycetota > Mycolicibacterium)
Derived from the reference map by orthology, which does not show that the pathway is active here.

## Menaquinone biosynthesis, chorismate (+ polyprenyl-PP) => menaquinol (module M00116, partly present)
9. Demethylmenaquinol => Menaquinol. Demethylmenaquinol + S-Adenosyl-L-methionine <=> Menaquinol + S-Adenosyl-L-homocysteine (R09736, EC 2.1.1.163). Catalysed by demethylmenaquinone methyltransferase / 2-methoxy-6-polyprenyl-1,4-benzoquinol methylase: D174_05990.

## Tetrahydrofolate biosynthesis, mediated by ribA and trpF, GTP => THF (module M00840, partly present)
1. GTP => 2,5-Diamino-6-(5-phospho-D-ribosylamino)pyrimidin-4(3H)-one. Reaction R00425 (D174_13135), as in step 1 of module M00125.
2. 2,5-Diamino-6-(5-phospho-D-ribosylamino)pyrimidin-4(3H)-one => Dihydroneopterin phosphate. Reaction R11072. No gene is listed for this step.
3. Dihydroneopterin phosphate => 7,8-Dihydroneopterin. Reaction R04621. No gene is listed for this step.
4. 7,8-Dihydroneopterin => 6-(Hydroxymethyl)-7,8-dihydropterin. 7,8-Dihydroneopterin <=> Glycolaldehyde + 6-(Hydroxymethyl)-7,8-dihydropterin (R03504, EC 4.1.2.25). Catalysed by 7,8-dihydroneopterin aldolase/epimerase/oxygenase: D174_25010.
5. 6-(Hydroxymethyl)-7,8-dihydropterin => 6-Hydroxymethyl-7,8-dihydropterin diphosphate. ATP + 6-(Hydroxymethyl)-7,8-dihydropterin <=> AMP + 6-Hydroxymethyl-7,8-dihydropterin diphosphate (R03503, EC 2.7.6.3). Catalysed by 2-amino-4-hydroxy-6-hydroxymethyldihydropteridine diphosphokinase: D174_25005.
6. From the product of step 4: 6-(Hydroxymethyl)-7,8-dihydropterin => Dihydropteroate. 6-(Hydroxymethyl)-7,8-dihydropterin + 4-Aminobenzoate <=> Dihydropteroate + H2O (R03066, EC 2.5.1.15). Catalysed by dihydropteroate synthase: D174_20800, D174_25015.
7. From the product of step 5: 6-Hydroxymethyl-7,8-dihydropterin diphosphate => Dihydropteroate. 6-Hydroxymethyl-7,8-dihydropterin diphosphate + 4-Aminobenzoate <=> Diphosphate + Dihydropteroate (R03067, EC 2.5.1.15). Catalysed by dihydropteroate synthase: D174_20800, D174_25015.
8. Dihydropteroate => Dihydrofolate. ATP + Dihydropteroate + L-Glutamate <=> ADP + Orthophosphate + Dihydrofolate (R02237, EC 6.3.2.12, 6.3.2.17). Catalysed by dihydrofolate synthase / folylpolyglutamate synthase: D174_19185.
9. Dihydrofolate <=> Tetrahydrofolate. Tetrahydrofolate + NAD+ <=> Dihydrofolate + NADH + H+ (R00936, EC 1.5.1.3). Catalysed by dihydrofolate reductase: D174_11690. Alternatively: Tetrahydrofolate + NADP+ <=> Dihydrofolate + NADPH + H+ (R00939, EC 1.5.1.3). Catalysed by dihydrofolate reductase: D174_11690.

## De novo pyrimidine biosynthesis, glutamine (+ PRPP) => UMP (module M00051, partly present)
1. L-Glutamine => Carbamoyl phosphate. 2 ATP + L-Glutamine + HCO3- + H2O <=> 2 ADP + Orthophosphate + L-Glutamate + Carbamoyl phosphate (R00575, EC 6.3.5.5). Catalysed by carbamoyl-phosphate synthase large subunit: carB (D174_12950); carbamoyl-phosphate synthase small subunit: D174_12945.
2. Carbamoyl phosphate => N-Carbamoyl-L-aspartate. Carbamoyl phosphate + L-Aspartate <=> Orthophosphate + N-Carbamoyl-L-aspartate (R01397, EC 2.1.3.2). Catalysed by aspartate carbamoyltransferase catalytic subunit: D174_12930.
3. N-Carbamoyl-L-aspartate => (S)-Dihydroorotate. (S)-Dihydroorotate + H2O <=> N-Carbamoyl-L-aspartate (R01993, EC 3.5.2.3). Catalysed by dihydroorotase: pyrC (D174_12935).
4. (S)-Dihydroorotate => Orotate. (S)-Dihydroorotate + Quinone <=> Orotate + Hydroquinone (R01868, EC 1.3.5.2). Catalysed by dihydroorotate dehydrogenase: D174_14065.
5. Orotate + 5-Phospho-alpha-D-ribose 1-diphosphate => Orotidine 5'-phosphate. Orotidine 5'-phosphate + Diphosphate <=> Orotate + 5-Phospho-alpha-D-ribose 1-diphosphate (R01870, EC 2.4.2.10). Catalysed by orotate phosphoribosyltransferase: D174_00845.
6. Orotidine 5'-phosphate => UMP. Orotidine 5'-phosphate <=> UMP + CO2 (R00965, EC 4.1.1.23). Catalysed by orotidine-5'-phosphate decarboxylase: D174_12955.

## Thiamine biosynthesis, prokaryotes, AIR (+ DXP/glycine) => TMP/TPP (module M00895, partly present)
1. Sulfur-carrier protein => Adenylyl-[sulfur-carrier protein]. Reaction R07459. No gene is listed for this step.
2. Adenylyl-[sulfur-carrier protein] => Thiocarboxy-[sulfur-carrier protein]. Reaction R07461. No gene is listed for this step.
3. New starting compound: Glycine => Iminoglycine. Glycine + Oxygen <=> Iminoglycine + Hydrogen peroxide (R07463, EC 1.4.3.19). Catalysed by glycine oxidase: D174_04800.
4. 1-Deoxy-D-xylulose 5-phosphate + Iminoglycine + Thiocarboxy-[sulfur-carrier protein] => 2-[(2R,5Z)-2-Carboxy-4-methylthiazol-5(2H)-ylidene]ethyl phosphate. 1-Deoxy-D-xylulose 5-phosphate + Iminoglycine + Thiocarboxy-[sulfur-carrier protein] <=> 2-[(2R,5Z)-2-Carboxy-4-methylthiazol-5(2H)-ylidene]ethyl phosphate + Sulfur-carrier protein + 2 H2O (R10247, EC 2.8.1.10). Catalysed by thiazole synthase: thiG (D174_04810).
5. 2-[(2R,5Z)-2-Carboxy-4-methylthiazol-5(2H)-ylidene]ethyl phosphate => 2-(2-Carboxy-4-methylthiazol-5-yl)ethyl phosphate. Reaction R09977. No gene is listed for this step.
6. New starting compound: Aminoimidazole ribotide => 4-Amino-2-methyl-5-(phosphooxymethyl)pyrimidine. Aminoimidazole ribotide + S-Adenosyl-L-methionine <=> 4-Amino-2-methyl-5-(phosphooxymethyl)pyrimidine + 5'-Deoxyadenosine + L-Methionine + Formate + CO (R03472, EC 4.1.99.17). Catalysed by phosphomethylpyrimidine synthase: D174_04905.
7. 4-Amino-2-methyl-5-(phosphooxymethyl)pyrimidine => 4-Amino-5-hydroxymethyl-2-methylpyrimidine diphosphate. ATP + 4-Amino-2-methyl-5-(phosphooxymethyl)pyrimidine <=> ADP + 4-Amino-5-hydroxymethyl-2-methylpyrimidine diphosphate (R04509, EC 2.7.4.7). Catalysed by hydroxymethylpyrimidine/phosphomethylpyrimidine kinase: D174_04900, D174_15055.
8. 4-Amino-5-hydroxymethyl-2-methylpyrimidine diphosphate + 2-(2-Carboxy-4-methylthiazol-5-yl)ethyl phosphate => Thiamin monophosphate. 4-Amino-5-hydroxymethyl-2-methylpyrimidine diphosphate + 2-(2-Carboxy-4-methylthiazol-5-yl)ethyl phosphate <=> Thiamin monophosphate + Diphosphate + CO2 (R10712, EC 2.5.1.3). Catalysed by thiamine-phosphate pyrophosphorylase: D174_04795.
9. Thiamin monophosphate => Thiamin diphosphate. ATP + Thiamin monophosphate <=> ADP + Thiamin diphosphate (R00617, EC 2.7.4.16). Catalysed by thiamine-monophosphate kinase: D174_10755.

## Pantothenate biosynthesis, valine/L-aspartate => pantothenate (module M00119, partly present)
1. L-Valine <=> 3-Methyl-2-oxobutanoic acid. L-Valine + 2-Oxoglutarate <=> 3-Methyl-2-oxobutanoic acid + L-Glutamate (R01214, EC 2.6.1.42). Catalysed by branched-chain amino acid aminotransferase: D174_04695, D174_18040.
2. 3-Methyl-2-oxobutanoic acid => 2-Dehydropantoate. 5,10-Methylenetetrahydrofolate + 3-Methyl-2-oxobutanoic acid + H2O <=> Tetrahydrofolate + 2-Dehydropantoate (R01226, EC 2.1.2.11). Catalysed by 3-methyl-2-oxobutanoate hydroxymethyltransferase: D174_18155.
3. 2-Dehydropantoate => (R)-Pantoate. Reaction R02472. No gene is listed for this step.
4. New starting compound: L-Aspartate => beta-Alanine. L-Aspartate <=> beta-Alanine + CO2 (R00489, EC 4.1.1.11). Catalysed by aspartate 1-decarboxylase: D174_10030, D174_24980.
5. (R)-Pantoate + beta-Alanine => Pantothenate. ATP + (R)-Pantoate + beta-Alanine <=> AMP + Diphosphate + Pantothenate (R02473, EC 6.3.2.1). Catalysed by pantoate--beta-alanine ligase: D174_24985.

## Molybdenum cofactor biosynthesis, GTP => molybdenum cofactor (module M00880, partly present)
1. GTP => (8S)-3',8-Cyclo-7,8-dihydroguanosine 5'-triphosphate. GTP + S-Adenosyl-L-methionine + Reduced acceptor <=> (8S)-3',8-Cyclo-7,8-dihydroguanosine 5'-triphosphate + 5'-Deoxyadenosine + L-Methionine + Acceptor (R09394, EC 4.1.99.22). Catalysed by GTP 3',8-cyclase: D174_23215.
2. (8S)-3',8-Cyclo-7,8-dihydroguanosine 5'-triphosphate => Precursor Z. (8S)-3',8-Cyclo-7,8-dihydroguanosine 5'-triphosphate + H2O <=> Precursor Z + Diphosphate (R11372, EC 4.6.1.17). Catalysed by cyclic pyranopterin monophosphate synthase: D174_23240.
3. Precursor Z => Molybdopterin. Precursor Z + 2 Thiocarboxy-[sulfur-carrier protein] <=> Molybdopterin + 2 Sulfur-carrier protein (R09395, EC 2.8.1.12). Catalysed by molybdopterin synthase catalytic subunit: D174_23230.
4. Molybdopterin => Adenylated molybdopterin. Reaction R09726. No gene is listed for this step.
5. Adenylated molybdopterin => Molybdoenzyme molybdenum cofactor. Adenylated molybdopterin + Molybdate <=> Molybdoenzyme molybdenum cofactor + AMP + H2O (R09735, EC 2.10.1.1). Catalysed by molybdopterin molybdotransferase: D174_05095, D174_22355.

## C1-unit interconversion, prokaryotes (module M00140, partly present)
1. Tetrahydrofolate => 5,10-Methylenetetrahydrofolate. 5,10-Methylenetetrahydrofolate + Glycine + H2O <=> Tetrahydrofolate + L-Serine (R00945, EC 2.1.2.1). Catalysed by glycine hydroxymethyltransferase: D174_21480.
2. 5,10-Methylenetetrahydrofolate <=> 5,10-Methenyltetrahydrofolate. 5,10-Methylenetetrahydrofolate + NADP+ <=> 5,10-Methenyltetrahydrofolate + NADPH (R01220, EC 1.5.1.5). Catalysed by methylenetetrahydrofolate dehydrogenase (NADP+) / methenyltetrahydrofolate cyclohydrolase: D174_07830.
3. 5,10-Methenyltetrahydrofolate <=> 10-Formyltetrahydrofolate. 5,10-Methenyltetrahydrofolate + H2O <=> 10-Formyltetrahydrofolate + H+ (R01655, EC 3.5.4.9). Catalysed by methylenetetrahydrofolate dehydrogenase (NADP+) / methenyltetrahydrofolate cyclohydrolase: D174_07830.
4. 10-Formyltetrahydrofolate => Tetrahydrofolate. Reaction R00943. No gene is listed for this step.

## Further reactions
  Cobalt-sirohydrochlorin => Cobalt-factor III. Cobalt-sirohydrochlorin + S-Adenosyl-L-methionine <=> Cobalt-factor III + S-Adenosyl-L-homocysteine (R05808, EC 2.1.1.151). Catalysed by precorrin-2 C20-methyltransferase / precorrin-3B C17-methyltransferase: D174_14390.
  Cobalt-precorrin 4 => Cobalt-precorrin 5A. Cobalt-precorrin 4 + S-Adenosyl-L-methionine <=> Cobalt-precorrin 5A + S-Adenosyl-L-homocysteine (R05810, EC 2.1.1.271). Catalysed by precorrin-4/cobalt-precorrin-4 C11-methyltransferase: D174_14375.
  Cobalt-precorrin 6 => Cobalt-dihydro-precorrin 6. Cobalt-precorrin 6 + NADH + H+ <=> Cobalt-dihydro-precorrin 6 + NAD+ (R05812, EC 1.3.1.106). Catalysed by precorrin-6A/cobalt-precorrin-6A reductase: D174_14380.
  Cobalt-dihydro-precorrin 6 => Cobalt-precorrin 7. Cobalt-dihydro-precorrin 6 + S-Adenosyl-L-methionine <=> Cobalt-precorrin 7 + S-Adenosyl-L-homocysteine + CO2 (R07774, EC 2.1.1.196). Catalysed by precorrin-6B C5,15-methyltransferase / cobalt-precorrin-6B C5,C15-methyltransferase: D174_14370.
  Cobalt-precorrin 7 => Cobalt-precorrin 8. Cobalt-precorrin 7 + S-Adenosyl-L-methionine <=> Cobalt-precorrin 8 + S-Adenosyl-L-homocysteine (R07775, EC 2.1.1.289). Catalysed by precorrin-6B C5,15-methyltransferase / cobalt-precorrin-6B C5,C15-methyltransferase: D174_14370.
  Cobalt-precorrin 8 <=> Cobyrinate (R05814, EC 5.4.99.60). Catalysed by precorrin-8X/cobalt-precorrin-8 methylmutase: D174_14395.
  Cobyrinate => Cob(II)yrinate a,c diamide. Cobyrinate + 2 L-Glutamine + 2 ATP + 2 H2O <=> Cob(II)yrinate a,c diamide + 2 L-Glutamate + 2 ADP + 2 Orthophosphate (R05815, EC 6.3.5.11). Catalysed by cobyrinic acid a,c-diamide synthase: D174_11410.
  3-Ketoglutaryl-[acp] methyl ester => 3-Hydroxyglutaryl-[acp] methyl ester. 3-Ketoglutaryl-[acp] methyl ester + NADPH + H+ <=> 3-Hydroxyglutaryl-[acp] methyl ester + NADP+ (R10116, EC 1.1.1.100). Catalysed by 3-oxoacyl-[acyl-carrier protein] reductase: fabG (D174_03020), D174_03370, D174_04740, D174_10110, D174_11845, D174_16530, D174_16835, D174_21435.
  3-Ketopimeloyl-[acp] methyl ester => 3-Hydroxypimeloyl-[acp] methyl ester. 3-Ketopimeloyl-[acp] methyl ester + NADPH + H+ <=> 3-Hydroxypimeloyl-[acp] methyl ester + NADP+ (R10120, EC 1.1.1.100). Catalysed by 3-oxoacyl-[acyl-carrier protein] reductase: fabG, D174_03370, D174_04740, D174_10110, D174_11845, D174_16530, D174_16835, D174_21435.
  2-Methoxy-6-all-trans-polyprenyl-1,4-benzoquinol => 5-Methoxy-2-methyl-3-(all-trans-polyprenyl)benzene-1,4-diol. S-Adenosyl-L-methionine + 2-Methoxy-6-all-trans-polyprenyl-1,4-benzoquinol <=> S-Adenosyl-L-homocysteine + 5-Methoxy-2-methyl-3-(all-trans-polyprenyl)benzene-1,4-diol (R09737, EC 2.1.1.201). Catalysed by demethylmenaquinone methyltransferase / 2-methoxy-6-polyprenyl-1,4-benzoquinol methylase: D174_05990.
  D-Fructose 6-phosphate => D-Mannose 6-phosphate. D-Mannose 6-phosphate <=> D-Fructose 6-phosphate (R00772, EC 5.3.1.8). Catalysed by mannose-6-phosphate isomerase: D174_08455.
  D-Mannose 1-phosphate => GDP-mannose. GTP + D-Mannose 1-phosphate <=> Diphosphate + GDP-mannose (R00885, EC 2.7.7.13). Catalysed by mannose-1-phosphate guanylyltransferase: D174_08410.
  D-Glucose 1-phosphate => UDP-glucose. UTP + D-Glucose 1-phosphate <=> Diphosphate + UDP-glucose (R00289, EC 2.7.7.9). Catalysed by UTP--glucose-1-phosphate uridylyltransferase: D174_22360.
  UDP-glucose => UDP-glucuronate. UDP-glucose + H2O + 2 NAD+ <=> UDP-glucuronate + 2 NADH + 2 H+ (R00286, EC 1.1.1.22). Catalysed by UDPglucose 6-dehydrogenase: D174_13640, D174_24330.
  2-Oxo-3-hydroxy-4-phosphobutanoate <=> O-Phospho-4-hydroxy-L-threonine. O-Phospho-4-hydroxy-L-threonine + 2-Oxoglutarate <=> 2-Oxo-3-hydroxy-4-phosphobutanoate + L-Glutamate (R05085, EC 2.6.1.52). Catalysed by phosphoserine aminotransferase: D174_23125.
  Pyridoxine phosphate => Pyridoxal phosphate. Pyridoxine phosphate + Oxygen <=> Hydrogen peroxide + Pyridoxal phosphate (R00278, EC 1.4.3.5). Catalysed by pyridoxamine 5'-phosphate oxidase: D174_23085.
  (2S)-2-Phospholactate => (2S)-Lactyl-2-diphospho-5'-guanosine. (2S)-2-Phospholactate + GTP <=> (2S)-Lactyl-2-diphospho-5'-guanosine + Diphosphate (R09397, EC 2.7.7.68). Catalysed by 2-phospho-L-lactate/phosphoenolpyruvate guanylyltransferase: D174_10725.
  (2S)-Lactyl-2-diphospho-5'-guanosine + 7,8-Didemethyl-8-hydroxy-5-deazariboflavin => Coenzyme F420-0. 7,8-Didemethyl-8-hydroxy-5-deazariboflavin + (2S)-Lactyl-2-diphospho-5'-guanosine <=> Coenzyme F420-0 + GMP (R09398, EC 2.7.8.28). Catalysed by LPPG:FO 2-phospho-L-lactate transferase: D174_08425.
  3-Aminopropanal => beta-Alanine. 3-Aminopropanal + NAD+ + H2O <=> beta-Alanine + NADH + H+ (R00904, EC 1.2.1.3). Catalysed by aldehyde dehydrogenase (NAD+): D174_01810, D174_02920, D174_04860, D174_13780, D174_15665, D174_16375, D174_23840.
  8-Amino-7-(carboxyamino)nonanoate => Dethiobiotin. 8-Amino-7-(carboxyamino)nonanoate + ATP <=> Dethiobiotin + ADP + Orthophosphate (R12934, EC 6.3.3.3). Catalysed by dethiobiotin synthetase: D174_13725.
  L-Glutamate => gamma-L-Glutamyl-L-cysteine. ATP + L-Glutamate + L-Cysteine <=> ADP + Orthophosphate + gamma-L-Glutamyl-L-cysteine (R00894, EC 6.3.2.2). Catalysed by glutamate---cysteine ligase: D174_25570.
  D-Ribose 5-phosphate + D-Glyceraldehyde 3-phosphate + L-Glutamine => Pyridoxal phosphate. D-Ribose 5-phosphate + D-Glyceraldehyde 3-phosphate + L-Glutamine <=> Pyridoxal phosphate + L-Glutamate + 3 H2O + Orthophosphate (R10089, EC 4.3.3.6). Catalysed by pyridoxal 5'-phosphate synthase pdxS subunit: D174_12490, D174_16815; pyridoxal 5'-phosphate synthase pdxT subunit: D174_12500.
  Chorismate => 4-Amino-4-deoxychorismate. Chorismate + L-Glutamine <=> 4-Amino-4-deoxychorismate + L-Glutamate (R01716, EC 2.6.1.85). Catalysed by para-aminobenzoate synthetase component II: D174_25945; para-aminobenzoate synthetase component I: D174_22200.
  4-Amino-4-deoxychorismate => 4-Aminobenzoate. 4-Amino-4-deoxychorismate <=> 4-Aminobenzoate + Pyruvate (R05553, EC 4.1.3.38). Catalysed by 4-amino-4-deoxychorismate lyase: D174_23620.
  Phylloquinone => Phylloquinol. Phylloquinone + NADH + H+ <=> Phylloquinol + NAD+ (R03816, EC 1.6.5.2). Catalysed by NAD(P)H dehydrogenase (quinone): D174_14190.
  Heme => Heme O. Heme + H2O + trans,trans-Farnesyl diphosphate <=> Heme O + Diphosphate (R07411, EC 2.5.1.141). Catalysed by heme o synthase: D174_13270.
  Heme O => Heme A. Heme O + H2O + 2 Acceptor <=> Heme A + 2 Reduced acceptor (R07412, EC 1.17.99.9). Catalysed by heme a synthase: D174_13345.
  GTP => 7,8-Dihydroneopterin 3'-triphosphate. GTP + H2O <=> 7,8-Dihydroneopterin 3'-triphosphate + Formate (R00424, EC 3.5.4.16). Catalysed by GTP cyclohydrolase IA: D174_25020.
  4-Methyl-5-(2-phosphooxyethyl)thiazole + 4-Amino-5-hydroxymethyl-2-methylpyrimidine diphosphate => Thiamin monophosphate. 4-Amino-5-hydroxymethyl-2-methylpyrimidine diphosphate + 4-Methyl-5-(2-phosphooxyethyl)thiazole <=> Diphosphate + Thiamin monophosphate (R03223, EC 2.5.1.3). Catalysed by thiamine-phosphate pyrophosphorylase: D174_04795.
  Menaquinone => Menaquinol. Menaquinone + H+ + NADH <=> Menaquinol + NAD+ (R02964, EC 1.6.5.2). Catalysed by NAD(P)H dehydrogenase (quinone): D174_14190.
  NAD+ => NADP+. ATP + NAD+ <=> ADP + NADP+ (R00104, EC 2.7.1.23). Catalysed by NAD+ kinase: ppnK (D174_17125).
  Dihydrofolate <=> Folate. Dihydrofolate + NAD+ <=> Folate + NADH + H+ (R02235, EC 1.5.1.3). Catalysed by dihydrofolate reductase: D174_11690.
  Folate => Tetrahydrofolate. Tetrahydrofolate + 2 NAD+ <=> Folate + 2 NADH + 2 H+ (R00937, EC 1.5.1.3). Catalysed by dihydrofolate reductase: D174_11690.
  Tetrahydrofolate <=> THF-L-glutamate. ATP + Tetrahydrofolate + L-Glutamate <=> ADP + Orthophosphate + THF-L-glutamate (R00942, EC 6.3.2.17). Catalysed by dihydrofolate synthase / folylpolyglutamate synthase: D174_19185.
  Folate => Tetrahydrofolate. Tetrahydrofolate + 2 NADP+ <=> Folate + 2 NADPH + 2 H+ (R00940, EC 1.5.1.3). Catalysed by dihydrofolate reductase: D174_11690.
  Dihydrofolate <=> Folate. Dihydrofolate + NADP+ <=> Folate + NADPH + H+ (R02236, EC 1.5.1.3). Catalysed by dihydrofolate reductase: D174_11690.
  Thiamine => 5-(2-Hydroxyethyl)-4-methylthiazole + 4-Amino-5-hydroxymethyl-2-methylpyrimidine. Thiamine + H2O <=> 4-Amino-5-hydroxymethyl-2-methylpyrimidine + 5-(2-Hydroxyethyl)-4-methylthiazole + H+ (R02133, EC 3.5.99.2). Catalysed by thiaminase (transcriptional activator TenA): D174_03555.
  4-Amino-5-hydroxymethyl-2-methylpyrimidine => 4-Amino-2-methyl-5-(phosphooxymethyl)pyrimidine. ATP + 4-Amino-5-hydroxymethyl-2-methylpyrimidine <=> ADP + 4-Amino-2-methyl-5-(phosphooxymethyl)pyrimidine (R03471, EC 2.7.1.49). Catalysed by hydroxymethylpyrimidine/phosphomethylpyrimidine kinase: D174_04900, D174_15055.
  Enzyme N6-(dihydrolipoyl)lysine <=> Enzyme N6-(lipoyl)lysine. Enzyme N6-(dihydrolipoyl)lysine + NAD+ <=> Enzyme N6-(lipoyl)lysine + NADH + H+ (R07618, EC 1.8.1.4). Catalysed by dihydrolipoyl dehydrogenase: D174_05270.
  L-Methionine => S-Adenosyl-L-methionine. Orthophosphate + Diphosphate + S-Adenosyl-L-methionine <=> ATP + L-Methionine + H2O (R00177, EC 2.5.1.6). Catalysed by S-adenosylmethionine synthetase: D174_12980.
  Nicotinamide => Nicotinate. Nicotinamide + H2O <=> Nicotinate + Ammonia (R01268, EC 3.5.1.19). Catalysed by nicotinamidase/pyrazinamidase: D174_00805.
  Nicotinate => Nicotinate D-ribonucleotide. Nicotinate D-ribonucleotide + Diphosphate + ADP + Orthophosphate <=> Nicotinate + 5-Phospho-alpha-D-ribose 1-diphosphate + ATP + H2O + H+ (R01724, EC 6.3.4.21). Catalysed by nicotinate phosphoribosyltransferase: D174_20045.
  Cob(I)alamin => Cobamide coenzyme. ATP + Cob(I)alamin <=> Triphosphate + Cobamide coenzyme (R01492, EC 2.5.1.17). Catalysed by cob(I)alamin adenosyltransferase: D174_07205, D174_20165; cob(I)alamin adenosyltransferase: D174_11405.
  L-Cysteine => [Enzyme]-S-sulfanylcysteine. [Enzyme]-cysteine + L-Cysteine <=> [Enzyme]-S-sulfanylcysteine + L-Alanine (R07460, EC 2.8.1.7). Catalysed by cysteine desulfurase: D174_10490.
  Reduced FMN => Dimethylbenzimidazole. Reduced FMN + Oxygen <=> Dimethylbenzimidazole + D-Erythrose 4-phosphate + H2O (R09083, EC 1.13.11.79). Catalysed by 5,6-dimethylbenzimidazole synthase: D174_24825.
  7,8-Dihydrobiopterin => Tetrahydrobiopterin. Tetrahydrobiopterin + NADP+ <=> 7,8-Dihydrobiopterin + NADPH + H+ (R11765, EC 1.5.1.3). Catalysed by dihydrofolate reductase: D174_11690.
  THF-polyglutamate <=> THF-polyglutamate. ATP + THF-polyglutamate(n) + L-Glutamate <=> ADP + Orthophosphate + THF-polyglutamate(n+1) (R04241, EC 6.3.2.17). Catalysed by dihydrofolate synthase / folylpolyglutamate synthase: D174_19185.

## Modules complete in this genome
  Adenine ribonucleotide biosynthesis, IMP => ADP,ATP (M00049)
  Pyrimidine ribonucleotide biosynthesis, UMP => UDP/UTP,CDP/CTP (M00052)
  NAD biosynthesis, aspartate => quinolinate => NAD (M00115)
  Coenzyme A biosynthesis, pantothenate => CoA (M00120)
  Cobalamin biosynthesis, cobyrinate a,c-diamide => cobalamin (M00122)
  Biotin biosynthesis, pimeloyl-ACP/CoA => biotin (M00123)
  Siroheme biosynthesis, glutamyl-tRNA => siroheme (M00846)
  Lipoic acid biosynthesis, plants and bacteria, octanoyl-ACP => dihydrolipoyl-E2/H (M00881)
  Heme biosynthesis, bacteria, glutamyl-tRNA => coproporphyrin III => heme (M00926)
  Pyridoxal phosphate biosynthesis, R5P + glyceraldehyde-3P + glutamine => pyridoxal-P (M00916)
